Generic genome-scale metabolic model of Homo sapiens (QuantitativeBiology/ai-hackathon-humangem): Beta oxidation of di-unsaturated fatty acids (n-6) (peroxisomal)
Organism: Homo sapiens
18 reactions and 10 genes.

- FAD + linoleoyl-CoA <-> FADH2 + trans,cis,cis-2,9,12-octadecatrienoyl-CoA in the peroxisome. long-chain-acyl-CoA dehydrogenase (linoleoyl-CoA) (EC 1.3.8.8, 1.3.3.6), encoded by ACOX3 or ACOX1. PMID 10407780, 11356167, 8973539.
- H2O + trans,cis,cis-2,9,12-octadecatrienoyl-CoA -> (3S)-3-hydroxylinoleoyl-CoA in the peroxisome. enoyl-CoA hydratase (trans,cis,cis-2,9,12-octadecatrienoyl-CoA) (EC 4.2.1.17), encoded by HADHA and EHHADH and ECI1 and ECI2. PMID 9920399, 10407780, 7923814, 9568246.
- (3S)-3-hydroxylinoleoyl-CoA + NAD+ -> 3-oxolinoleoyl-CoA + H+ + NADH in the peroxisome. 3-hydroxyacyl-CoA dehydrogenase ((3S)-3-hydroxylinoleoyl-CoA) (EC 1.1.1.35, 1.1.1.211), encoded by ACAA1 and EHHADH and HSD17B4. PMID 7846063.
- 3-oxolinoleoyl-CoA + CoA -> acetyl-CoA + cis,cis-palmito-7,10-dienoyl-CoA in the peroxisome. acetyl-CoA C-acyltransferase (3-oxolinoleoyl-CoA) (EC 2.3.1.16), encoded by ACAA1 and MYO5B. PMID 10407780, 9920399, 7923814, 9568246.
- cis,cis-palmito-7,10-dienoyl-CoA + FAD <-> FADH2 + trans,cis,cis-2,7,10-hexadecatrienoyl-CoA in the peroxisome. long-chain-acyl-CoA dehydrogenase (cis,cis-palmito-7,10-dienoyl-CoA) (EC 1.3.8.8, 1.3.3.6), encoded by ACOX3 or ACOX1. PMID 10407780, 11356167, 8973539.
- H2O + trans,cis,cis-2,7,10-hexadecatrienoyl-CoA -> (3S)-3-hydroxy-cis,cis-palmito-7,10-dienoyl-CoA in the peroxisome. enoyl-CoA hydratase (trans,cis,cis-2,7,10-hexadecatrienoyl-CoA) (EC 4.2.1.17), encoded by HADHA and EHHADH and ECI1 and ECI2. PMID 9920399, 9568246, 7923814, 10407780, 7775433, 10407780.
- (3S)-3-hydroxy-cis,cis-palmito-7,10-dienoyl-CoA + NAD+ -> 3-oxo-cis,cis-7,10-hexadecadienoyl-CoA + H+ + NADH in the peroxisome. 3-hydroxyacyl-CoA dehydrogenase (EC 1.1.1.35, 1.1.1.211), encoded by ACAA1 and EHHADH and HSD17B4. PMID 10407780, 7775433.
- 3-oxo-cis,cis-7,10-hexadecadienoyl-CoA + CoA -> acetyl-CoA + (5Z,8Z)-tetradecadienoyl-CoA in the peroxisome. acetyl-CoA C-acyltransferase (3-oxo-cis,cis-7,10-hexadecadienoyl-CoA) (EC 2.3.1.16), encoded by ACAA1 and MYO5B. PMID 10407780, 9568246, 7923814, 9920399, 7775433, 10407780.
- (5Z,8Z)-tetradecadienoyl-CoA + FAD <-> FADH2 + trans-2-cis,cis-5,8-tetradecatrienoyl-CoA in the peroxisome. long-chain-acyl-CoA dehydrogenase (cis,cis-myristo-5,8-dienoyl-CoA) (EC 1.3.8.8, 1.3.3.6), encoded by ACOX3 or ACOX1. PMID 10407780, 11356167, 8973539.
- H2O + trans-2-cis,cis-5,8-tetradecatrienoyl-CoA -> 3(S)-hydroxy-(5Z,8Z)-tetradecadienoyl-CoA in the peroxisome. enoyl-CoA hydratase (trans-2-cis,cis-5,8-tetradecatrienoyl-CoA) (EC 4.2.1.17), encoded by HADHA and EHHADH and ECI1 and ECI2. PMID 9920399, 10407780, 7923814, 9568246.
- 3(S)-hydroxy-(5Z,8Z)-tetradecadienoyl-CoA + NAD+ -> 3-oxo-cis,cis-5,8-tetradecadienoyl-CoA + H+ + NADH in the peroxisome. 3-hydroxyacyl-CoA dehydrogenase (3(S)-hydroxy-(5Z,8Z)-tetradecadienoyl-CoA) (EC 1.1.1.35, 1.1.1.211), encoded by ACAA1 and EHHADH and HSD17B4. PMID 11451959.
- 3-oxo-cis,cis-5,8-tetradecadienoyl-CoA + CoA -> acetyl-CoA + cis,cis-3,6-dodecadienoyl-CoA in the peroxisome. acetyl-CoA C-acyltransferase (3-oxo-cis,cis-5,8-tetradecadienoyl-CoA) (EC 2.3.1.16), encoded by ACAA1 or SCP2. PMID 10407780, 9920399, 7923814, 9568246.
- cis,cis-3,6-dodecadienoyl-CoA -> trans,cis-lauro-2,6-dienoyl-CoA in the peroxisome. cis,cis-3,6-Dodecadienoyl-CoA delta3-cis-delta2-trans-isomerase (EC 5.3.3.8), encoded by HADHA and EHHADH and ECI1 and ECI2. PMID 10407780.
- H2O + trans,cis-lauro-2,6-dienoyl-CoA -> (3S)-3-hydroxydodec-cis-6-enoyl-CoA in the peroxisome. enoyl-CoA hydratase (trans,cis-lauro-2,6-dienoyl-CoA) (EC 4.2.1.17), encoded by HADHA and EHHADH and ECI1 and ECI2. PMID 9920399, 10407780, 7923814, 9568246.
- (3S)-3-hydroxydodec-cis-6-enoyl-CoA + NAD+ -> 3-oxolaur-6-cis-enoyl-CoA + H+ + NADH in the peroxisome. 3-hydroxyacyl-CoA dehydrogenase ((3S)-3-hydroxydodec-cis-6-enoyl-CoA) (EC 1.1.1.35, 1.1.1.211), encoded by ACAA1 and EHHADH and HSD17B4.
- 3-oxolaur-6-cis-enoyl-CoA + CoA -> 4-cis-decenoyl-CoA + acetyl-CoA in the peroxisome. acetyl-CoA C-acyltransferase (3-oxolaur-6-cis-enoyl-CoA) (EC 2.3.1.16), encoded by ACAA1 and MYO5B. PMID 7923814, 9920399, 10407780, 9568246.
- 4-cis-decenoyl-CoA -> 2 H+ + 2-trans-4-cis-decadienoyl-CoA in the peroxisome. acyl-CoA oxidase (4-cis-decenoyl-CoA) (EC 1.3.3.6), encoded by ACOX3 or ACOX1. PMID 8973539, 10407780, 11356167.
- (2E)-decenoyl-CoA <-> trans-3-decenoyl-CoA in the peroxisome. Delta(3)-Delta(2)-enoyl-CoA isomerase ((2E)-decenoyl-CoA) (EC 5.3.3.8), encoded by HADHA and EHHADH and ECI1 and ECI2.